Glutathione metabolism in Variovorax paradoxus 4MFCol3 1
Subsystem of AGORA2 Variovorax paradoxus 4MFCol3 1, a genome-scale metabolic model of Variovorax paradoxus 4MFCol3 1, version 2.01. It holds 8 reactions and 17 genes.

- L-3-Cyanoalanine + L-glutamate + H+ <-> gamma-Glutamyl-beta-cyanoalanine + H2O in the cytosol. (5-Glutamyl)-peptide:amino-acid 5-glutamyltransferase (EC 2.3.2.2), encoded by D461_RS0102795 or D461_RS0102870 or D461_RS0111235 or D461_RS0124785 or D461_RS0125680 or D461_RS0102085. MetaNetX MNXR74185.
- L-3-Cyanoalanine + L-glutamate + 2 H+ -> gamma-Glutamyl-3-aminopropiononitrile + CO2 + H2O in the cytosol. (5-Glutamyl)-peptide:amino-acid 5-glutamyltransferase (EC 2.3.2.2), encoded by D461_RS0102085 or D461_RS0125680 or D461_RS0124785 or D461_RS0111235 or D461_RS0102870 or D461_RS0102795. MetaNetX MNXR79647.
- L-cysteinylglycine + H2O -> L-cysteine + Glycine in the cytosol. Alanyl Aminopeptidase (Cys-Gly) (EC 3.4.11.1, 3.4.11.2, 3.4.11.23, 3.4.13.-, 3.4.13.18), encoded by (D461_RS0114260 or D461_RS0112295) or D461_RS0115730 or D461_RS0119060 or D461_RS0112595 or D461_RS0112595. Rhea 28786; KEGG R00899; MetaNetX MNXR95828.
- ATP + L-cysteine + L-glutamate -> ADP + gamma-L-Glutamyl-L-cysteine + H+ + phosphate in the cytosol. Gamma-Glutamylcysteine Synthetase (EC 6.3.2.2), encoded by D461_RS0124350. Rhea 13288; KEGG R00894; MetaNetX MNXR100074.
- ATP + gamma-L-Glutamyl-L-cysteine + Glycine -> ADP + Reduced glutathione + H+ + phosphate in the cytosol. Glutathione Synthetase (EC 6.3.2.3), encoded by D461_RS0109350. Rhea 13560; KEGG R00497; MetaNetX MNXR100450.
- 2 Reduced glutathione + Hydrogen peroxide -> Oxidized glutathione + 2 H2O in the cytosol. Glutathione Peroxidase (EC 1.11.1.9), encoded by D461_RS0132920 or D461_RS0105995. MetaNetX MNXR2828.
- 2 Reduced glutathione + NADP+ <-> Oxidized glutathione + H+ + NADPH in the cytosol. glutathione disulfide reductase (EC 1.8.1.7), encoded by D461_RS0116870 or D461_RS0131500. MetaNetX MNXR2826.
- L-cysteinylglycine + L-glutamate -> Reduced glutathione + H2O in the cytosol. Gamma-glutamyltransferase (EC 2.3.2.2), encoded by D461_RS0102795 or D461_RS0102870 or D461_RS0111235 or D461_RS0124785 or D461_RS0125680 or D461_RS0102085. MetaNetX MNXR31648.